One subsystem of 2702.93 (emmamglass/bacterialvaginosis_interactions), a genome-scale metabolic model of Gardnerella vaginalis: 10 reactions and 6 genes.
The model file names no subsystems; reactions are grouped by the subsystem or pathway that their identifiers have in BiGG, VMH, KEGG or MetaCyc, so a group may be only a fragment of its pathway.
Gene identifiers with a prefix, such as bka:AH68_02315, appear to be sequence matches in KEGG and can belong to other species.

1. Gtp 8,9-Hydrolase, EC 3.5.4.16
   GTP + H2O -> Formamidopyrimidine nucleoside triphosphate + H+  (cytosol)
   Genes: bka:AH68_02315 or fva:FV113G1_34140

2. Formamidopyrimidine Nucleoside Triphosphate Amidohydrolase, EC 3.5.4.16
   H2O + Formamidopyrimidine nucleoside triphosphate <-> Formate + 2,5-Diaminopyrimidine nucleoside triphosphate + H+  (cytosol)
   Genes: bka:AH68_02315 or fva:FV113G1_34140

3. 2,5-Diaminopyrimidine Nucleoside Triphosphate Mutase, EC 3.5.4.16
   2,5-Diaminopyrimidine nucleoside triphosphate <-> 2,5-Diamino-6-(5'-triphosphoryl-3',4'-trihydroxy-2'-oxopentyl)- amino-4-oxopyrimidine  (cytosol)
   Genes: bka:AH68_02315 or fva:FV113G1_34140

4. 2-Amino-4-Hydroxy-6-(Erythro-1,2,3-Trihydroxypropyl) Dihydropteridine Triphosphate Hydrolase, EC 3.5.4.16
   2,5-Diamino-6-(5'-triphosphoryl-3',4'-trihydroxy-2'-oxopentyl)- amino-4-oxopyrimidine -> 7,8-Dihydroneopterin 3'-triphosphate + H2O  (cytosol)
   Genes: bka:AH68_02315 or fva:FV113G1_34140

5. Dihydroneopterin Aldolase, EC 4.1.2.25
   Dihydroneopterin <-> Glycolaldehyde + 6-hydroxymethyl dihydropterin  (cytosol)
   Genes: sij:SCIP_0423

6. 2-amino-4-hydroxy-6-hydroxymethyldihydropteridine diphosphokinase, EC 2.7.6.3
   6-hydroxymethyl dihydropterin + ATP <-> 2-Amino-4-hydroxy-6-hydroxymethyl-7-8-dihydropteridinediphosphate + AMP + 2 H+  (cytosol)
   Genes: sij:SCIP_0423

7. (2-amino-4-hydroxy-7,8-dihydropteridin-6-yl)methyl-diphosphate:4-aminobenzoate 2-amino-4-hydroxydihydropteridine-6-methenyltransferase, EC 2.5.1.15
   ABEE + 2-Amino-4-hydroxy-6-hydroxymethyl-7-8-dihydropteridinediphosphate -> PPi + Dihydropteroate  (cytosol)
   Genes: badl:BADO_0416

8. 7,8-dihydrofolate synthetase, EC 6.3.2.12, 6.3.2.17
   Dihydropteroate + ATP + L-Glutamate -> ADP + Phosphate + H+ + Dihydrofolate  (cytosol)
   Genes: pdo:PSDT_0643

9. 2-Amino-4-hydroxy-6-hydroxymethyl-7,8-dihydropteridine:4-, EC 2.5.1.15
   ABEE + 6-hydroxymethyl dihydropterin <-> H2O + Dihydropteroate  (cytosol)
   Genes: badl:BADO_0416

10. Aminodeoxychorismate Synthase, EC 2.6.1.85
   L-Glutamine + Chorismate <-> ADC + L-Glutamate  (cytosol)
   Genes: rha:RHA1_ro06665

Genes: bka:AH68_02315, fva:FV113G1_34140, sij:SCIP_0423, pdo:PSDT_0643, badl:BADO_0416, rha:RHA1_ro06665

Subsystem: Folate biosynthesis